One subsystem of SRR9275276.asm1 (Gibbons-Lab/2021_microbiome_course_data), a genome-scale metabolic model of an organism or community that the file does not name: 18 reactions and 18 genes.
The model file names no subsystems; reactions are grouped by the subsystem or pathway that their identifiers have in BiGG, VMH, KEGG or MetaCyc, so a group may be only a fragment of its pathway.

- N-Formyl-L-glutamate + H2O -> Formate + L-Glutamate + H+ in the cytosol. N-Formyl-L-glutamate amidohydrolase (EC 3.5.1.68), no gene assigned. Rhea 12476, 12477; KEGG R00525; MetaNetX MNXR101945.
- L-Glutamate + 3-(Imidazol-4-yl)-2-oxopropyl phosphate -> 2-Oxoglutarate + L-Histidinol phosphate in the cytosol. Histidinol-phosphate transaminase (EC 2.6.1.9), encoded by k141_23_74 or k141_37_150 or k141_63_59 or (k141_37_150 and k141_63_40) or (k141_63_40 and k141_63_59). Rhea 23744, 23745; KEGG R03243; MetaNetX MNXR95852.
- H2O + L-Histidinol phosphate -> L-Histidinol + Phosphate in the cytosol. Histidinol-phosphatase (EC 3.1.3.15), encoded by k141_23_73 or k141_37_156 or k141_93_82. Rhea 14465, 14466; KEGG R03013; MetaNetX MNXR100642.
- H2O + L-Histidinol + 2 NAD+ -> 3 H+ + L-Histidine + 2 NADH in the cytosol. Histidinol dehydrogenase, cytosol (EC 1.1.1.23), encoded by k141_23_75. Rhea 20641, 20642; KEGG R01158; MetaNetX MNXR100587.
- L-Histidine -> Ammonium + Urocanate in the cytosol. Histidase r (EC 4.3.1.3), encoded by k141_43_74. Rhea 21232, 21233; KEGG R01168; MetaNetX MNXR100639.
- H2O + Urocanate -> 4-Imidazolone-5-propanoate in the cytosol. Urocanase (EC 4.2.1.49), encoded by k141_43_70. Rhea 13101, 13102; KEGG R02914; MetaNetX MNXR105150.
- 4-Imidazolone-5-propanoate + H2O -> N-Formimidoyl-L-glutamate in the cytosol. Imidazolonepropionase (EC 3.5.2.7), encoded by k141_43_72. Rhea 23660, 23661; KEGG R02288; MetaNetX MNXR100896.
- N-Formimidoyl-L-glutamate + 5,6,7,8-Tetrahydrofolate -> 5-Formiminotetrahydrofolate + L-Glutamate in the cytosol. Formimidoyltransferase cyclodeaminase (EC 2.1.2.5, 4.3.1.4), encoded by k141_43_71. Rhea 15097, 15098; KEGG R02287; MetaNetX MNXR100281.
- H2O + L-Histidinol + 2 NAD+ -> 3 H+ + L-Histidine + 2 NADH in the cytosol. Histidinol dehydrogenase (EC 1.1.1.23), encoded by k141_23_75. Rhea 20641, 20642; KEGG R01158; MetaNetX MNXR100587.
- L-Histidinol + NAD+ <-> H+ + L-histidinal + NADH in the cytosol. Histidinol dehydrogenase step (Histidinal forming), encoded by k141_23_75.
- H2O + L-histidinal + NAD+ -> 2 H+ + L-Histidine + NADH in the cytosol. Histidinol dehydrogenase (histidine forming), encoded by k141_23_75.
- ATP + Alpha-D-Ribose 5-phosphate <-> AMP + H+ + 5-Phospho-alpha-D-ribose 1-diphosphate in the cytosol. Phosphoribosylpyrophosphate synthetase (EC 2.7.6.1), encoded by k141_57_81. MetaNetX MNXR103215.
- ATP + 5-Phospho-alpha-D-ribose 1-diphosphate -> Diphosphate + 1-(5-Phosphoribosyl)-ATP in the cytosol. ATP phosphoribosyltransferase (EC 2.4.2.17), encoded by k141_23_76. Rhea 18473, 18474; KEGG R01071; MetaNetX MNXR96132.
- H2O + 1-(5-Phosphoribosyl)-ATP -> H+ + Diphosphate + 1-(5-Phosphoribosyl)-AMP in the cytosol. Phosphoribosyl-ATP pyrophosphatase (EC 3.6.1.31), encoded by k141_23_170 or k141_23_75 or k141_63_37. Rhea 22828, 22829; KEGG R04035; MetaNetX MNXR103155.
- H2O + 1-(5-Phosphoribosyl)-AMP -> 1-(5-Phosphoribosyl)-5-[(5-phosphoribosylamino)methylideneamino]imidazole-4-carboxamide in the cytosol. Phosphoribosyl-AMP cyclohydrolase (EC 3.5.4.19), encoded by k141_23_75 or k141_63_37. Rhea 20049, 20050; KEGG R04037; MetaNetX MNXR103154.
- 1-(5-Phosphoribosyl)-5-[(5-phosphoribosylamino)methylideneamino]imidazole-4-carboxamide <-> 5-[(5-phospho-1-deoxyribulos-1-ylamino)methylideneamino]-1-(5-phosphoribosyl)imidazole-4-carboxamide in the cytosol. 1-(5-phosphoribosyl)-5-[(5-phosphoribosylamino)methylideneamino)imidazole-4-carboxamide isomerase (EC 5.3.1.16), encoded by k141_63_38 or k141_63_39. Rhea 15469, 15470; KEGG R04640; MetaNetX MNXR103169.
- L-Glutamine + 5-[(5-phospho-1-deoxyribulos-1-ylamino)methylideneamino]-1-(5-phosphoribosyl)imidazole-4-carboxamide -> 5-Amino-1-(5-Phospho-D-ribosyl)imidazole-4-carboxamide + D-erythro-1-(Imidazol-4-yl)glycerol 3-phosphate + L-Glutamate + H+ in the cytosol. Imidazole-glycerol-3-phosphate synthase (EC 2.4.2.-, 4.1.3.-), encoded by k141_63_38 or k141_63_40 or (k141_63_38 and k141_63_40). Rhea 24793, 24794; KEGG R04558; MetaNetX MNXR100811.
- D-erythro-1-(Imidazol-4-yl)glycerol 3-phosphate -> H2O + 3-(Imidazol-4-yl)-2-oxopropyl phosphate in the cytosol. Imidazoleglycerol-phosphate dehydratase (EC 4.2.1.19), encoded by k141_23_73. Rhea 11040, 11041; KEGG R03457; MetaNetX MNXR100813.

Genes: k141_23_76, k141_43_71, k141_23_75, k141_43_74, k141_23_73, k141_37_156, k141_93_82, k141_23_74, k141_37_150, k141_63_59, k141_63_40, k141_63_38, k141_43_72, k141_63_37, k141_23_170, k141_63_39, k141_57_81, k141_43_70

Subsystem: Histidine metabolism